miBC2022_Adlercreutzia_aquisgranensis_DSM108611-draft (thh32/MiMiC2): L-lysine biosynthesis VI
Organism: an organism or community that the file does not name
8 reactions and 7 genes.

- ATP + L-Aspartate <-> ADP + 4-Phospho-L-aspartate in the cytosol. ATP:L-aspartate 4-phosphotransferase (EC 2.7.2.4), encoded by NODE_3_length_224018_cov_390.624977_66691_67878.
- Phosphate + NADP + L-Aspartate4-semialdehyde <-> H+ + NADPH + 4-Phospho-L-aspartate in the cytosol. L-Aspartate-4-semialdehyde:NADP+ oxidoreductase (phosphorylating) (EC 1.2.1.11), encoded by NODE_3_length_224018_cov_390.624977_68128_69171.
- Pyruvate + L-Aspartate4-semialdehyde -> H+ + H2O + (2S,4S)-4-Hydroxy-2,3,4,5-tetrahydrodipicolinate in the cytosol. L-Aspartate-4-semialdehyde hydro-lyase (adding pyruvate and cyclizing) (EC 4.3.3.7, 4.2.1.52), encoded by NODE_10_length_132925_cov_366.674018_117178_118050.
- H+ + NADH + (2S,4S)-4-Hydroxy-2,3,4,5-tetrahydrodipicolinate -> H2O + NAD + tetrahydrodipicolinate in the cytosol. 2,3,4,5-Tetrahydrodipicolinate:NAD+ oxidoreductase (EC 1.17.1.8, 1.3.1.26), encoded by NODE_10_length_132925_cov_366.674018_116397_117122.
- H+ + NADPH + (2S,4S)-4-Hydroxy-2,3,4,5-tetrahydrodipicolinate -> H2O + NADP + tetrahydrodipicolinate in the cytosol. 2,3,4,5-Tetrahydrodipicolinate:NADP+ oxidoreductase (EC 1.17.1.8, 1.3.1.26), encoded by NODE_10_length_132925_cov_366.674018_116397_117122.
- LL-2,6-Diaminopimelate <-> meso-2,6-Diaminopimelate in the cytosol. LL-2,6-Diaminoheptanedioate 2-epimerase (EC 5.1.1.7), encoded by NODE_4_length_210001_cov_364.168847_127435_126515.
- H+ + meso-2,6-Diaminopimelate -> CO2 + L-Lysine in the cytosol. meso-2,6-diaminoheptanedioate carboxy-lyase (L-lysine-forming) (EC 4.1.1.20), encoded by NODE_8_length_153514_cov_386.086205_133846_132593.
- 2-Oxoglutarate + LL-2,6-Diaminopimelate -> H+ + H2O + L-Glutamate + tetrahydrodipicolinate in the cytosol. LL-2,6-diaminoheptanedioate:2-oxoglutarate aminotransferase (EC 2.6.1.83), encoded by NODE_7_length_156666_cov_373.657805_143614_144825.

Genes: NODE_8_length_153514_cov_386.086205_133846_132593, NODE_3_length_224018_cov_390.624977_66691_67878, NODE_3_length_224018_cov_390.624977_68128_69171, NODE_10_length_132925_cov_366.674018_117178_118050, NODE_4_length_210001_cov_364.168847_127435_126515, NODE_10_length_132925_cov_366.674018_116397_117122, NODE_7_length_156666_cov_373.657805_143614_144825